Pyrimidine synthesis in Ruminococcus bromii L2-63
Subsystem of AGORA 1.03 Ruminococcus bromii L2-63, a genome-scale metabolic model of Ruminococcus bromii L2-63. It holds 12 reactions and 15 genes.

reaction | equation | compartment | EC | gene rule | PMID
CBPS: Carbamoyl-Phosphate Synthase (Glutamine-Hydrolysing) | 2 ATP + L-glutamine + H2O + Bicarbonate → 2 ADP + Carbamoyl phosphate + L-glutamate(1-) + 2 H+ + phosphate | cytosol | 6.3.5.5 | 657321.5.peg.123 and 657321.5.peg.124 | -
ASPCT: aspartate carbamoyltransferase | L-aspartate(1-) + Carbamoyl phosphate → N-Carbamoyl-L-aspartate + H+ + phosphate | cytosol | 2.1.3.2 | 657321.5.peg.382 | -
DHORTS: Dihydroorotase | (S)-dihydroorotate + H2O ⇌ N-Carbamoyl-L-aspartate + H+ | cytosol | 3.5.2.3 | 657321.5.peg.1389 | -
CTPS2: CTP Synthase (Glutamine) | ATP + L-glutamine + H2O + UTP → ADP + CTP + L-glutamate(1-) + 2 H+ + phosphate | cytosol | 6.3.4.2 | 657321.5.peg.125 | -
DHORD2: dihydoorotic acid dehydrogenase (quinone8) | (S)-dihydroorotate + Ubiquinone-8 → Orotate + Ubiquinol-8 | cytosol | - | 657321.5.peg.15 and 657321.5.peg.16 | -
OROTPT: Orotidine-5-phosphate pyrophosphate phosphoribosyltransferase | Orotate + 5-Phospho-alpha-D-ribose 1-diphosphate → Orotidine 5-phosphate + Diphosphate | cytosol | - | 657321.5.peg.291 | -
OMPDC: Orotidine-5-Phosphate Decarboxylase | H+ + Orotidine 5-phosphate → CO2 + UMP | cytosol | 4.1.1.23 | 657321.5.peg.1387 | -
DHORD5: dihydroorotic acid (menaquinone-8) | (S)-dihydroorotate + Menaquinone 8 → Menaquinol 8 + Orotate | cytosol | - | 657321.5.peg.15 and 657321.5.peg.16 | -
DHORDfum: Fumarate dependent DHORD | (S)-dihydroorotate + Fumarate → Orotate + Succinate | cytosol | 1.3.98.1 | - | -
DHORDi: (S)-Dihydroorotateoxygen oxidoreductase | (S)-dihydroorotate + O2 → Hydrogen peroxide + Orotate | cytosol | 1.3.99.11 | 657321.5.peg.15 and 657321.5.peg.16 | -
TMDK2: thymidine kinase GTPThymidine | GTP + Thymidine → dTMP + GDP + H+ | cytosol | - | - | -
YUMPS: yUMP synthetase | alpha-D-Ribose 5-phosphate + uracil ⇌ H2O + Pseudouridine 5-phosphate | cytosol | - | (657321.5.peg.1244 and 657321.5.peg.2009 and 657321.5.peg.440 and 657321.5.peg.830) or (657321.5.peg.1609 and 657321.5.peg.867) | -

Genes: 657321.5.peg.382, 657321.5.peg.123, 657321.5.peg.124, 657321.5.peg.125, 657321.5.peg.15, 657321.5.peg.16, 657321.5.peg.1389, 657321.5.peg.1387, 657321.5.peg.291, 657321.5.peg.1244, 657321.5.peg.2009, 657321.5.peg.440, 657321.5.peg.830, 657321.5.peg.1609, 657321.5.peg.867